ergosterol biosynthesis I in an organism or community that the file does not name
Subsystem of metaCycRxns (SysBioChalmers/RAVEN), a genome-scale metabolic model of an organism or community that the file does not name. It holds 5 reactions.

reaction | equation | compartment | EC | gene rule | PMID
RXN3O-178: S-Adenosyl-L-methionine:zymosterol C-methyltransferase | S-Adenosyl-L-methionine + Zymosterol -> S-Adenosyl-homocysteine + Fecosterol + H+ | several | 2.1.1.41 | - | -
RXN3O-203: C-8 sterol isomerase | Fecosterol -> Episterol | several | - | - | -
RXN3O-218: C-5 sterol desaturase | Episterol + 2 FERROCYTOCHROME-B5 + O2 + 2 H+ -> 5-Dehydroepisterol + 2 Cytochromes-B-Oxidized + 2 H2O | several | 1.14.19.20 | - | -
RXN3O-227: Cytochrome P450 61 | 5-Dehydroepisterol + O2 + Red-NADPH-Hemoprotein-Reductases -> 5,7,22,24(28)-Ergostatetraenol + Flavin + 2 H2O | several | 1.14.19.41 | - | -
1.3.1.71-RXN: ergosterol:NADP+ D24(241)-oxidoreductase | 5,7,22,24(28)-Ergostatetraenol + NADPH + H+ -> Ergosterol + NADP | several | 1.3.1.71 | - | -